One subsystem of EcuniculiEC2 (maureencarey/paradigm), a genome-scale metabolic model of an organism or community that the file does not name: 3 reactions and 2 genes.
The model file names no subsystems; reactions are grouped by the subsystem or pathway that their identifiers have in BiGG, VMH, KEGG or MetaCyc, so a group may be only a fragment of its pathway.

- H+ + Methylglyoxal + NADPH -> L-Lactaldehyde + NADP+ in the cytosol. L-Lactaldehyde:NADP+ 1-oxidoreductase (EC 1.2.1.49, 1.1.1.283), encoded by AEWQ_010780-t26_1-p1. Rhea 21750, 21751; KEGG R02260; MetaNetX MNXR101010.
- H2O + (R)-S-Lactoylglutathione -> Reduced glutathione + H+ + D-Lactate in the cytosol. Hydroxyacylglutathione hydrolase (EC 3.1.2.6), encoded by AEWQ_020530-t26_1-p1. Rhea 25245, 25248; KEGG R01736; MetaNetX MNXR100353.
- H+ + Methylglyoxal + NADPH -> Acetol cytosol + NADP+ in the cytosol. Aldose reductase (methylglyoxal) (EC 1.1.1.-), encoded by AEWQ_010780-t26_1-p1. Rhea 27989, 27986; KEGG R02528; MetaNetX MNXR95788.

Genes: AEWQ_010780-t26_1-p1, AEWQ_020530-t26_1-p1

Subsystem: Methylglyoxal Metabolism